A KEGG organism pathway
Organism: Dermatophilus congolensis (Prokaryotes > Bacteria > Actinomycetota > Dermatophilus) (part 1 of 5)
Derived from the reference map by orthology, which does not show that the pathway is active here.

Reaction sequence 1
Step 1: Acetyl-CoA + Oxaloacetate <=> Citrate. Citrate + CoA <=> Acetyl-CoA + H2O + Oxaloacetate (R00351, EC 2.3.3.1). Catalysed by citrate synthase: gltA2 (SAMEA4475696_0218).
Step 2: Citrate <=> Isocitrate. Citrate <=> cis-Aconitate + H2O (R01325, EC 4.2.1.3). Catalysed by aconitate hydratase A / 2-methylisocitrate dehydratase: acnA (SAMEA4475696_1849). Then: Isocitrate <=> cis-Aconitate + H2O (R01900, EC 4.2.1.3). Catalysed by aconitate hydratase A / 2-methylisocitrate dehydratase: acnA. Alternatively: Citrate <=> Isocitrate (R01324, EC 4.2.1.3). Catalysed by aconitate hydratase A / 2-methylisocitrate dehydratase: acnA.
Step 3: Isocitrate <=> 2-Oxoglutarate. Isocitrate + NADP+ <=> Oxalosuccinate + NADPH + H+ (R01899, EC 1.1.1.42). Catalysed by isocitrate dehydrogenase: icd (SAMEA4475696_0762). Then: Oxalosuccinate <=> 2-Oxoglutarate + CO2 (R00268, EC 1.1.1.42). Catalysed by isocitrate dehydrogenase: icd. Alternatively: Isocitrate + NADP+ <=> 2-Oxoglutarate + CO2 + NADPH + H+ (R00267, EC 1.1.1.42). Catalysed by isocitrate dehydrogenase: icd.
Step 4: 2-Oxoglutarate + Enzyme N6-(lipoyl)lysine => [Dihydrolipoyllysine-residue succinyltransferase] S-succinyldihydrolipoyllysine. 2-Oxoglutarate + Thiamin diphosphate <=> 3-Carboxy-1-hydroxypropyl-ThPP + CO2 (R00621, EC 1.2.4.2). Catalysed by multifunctional 2-oxoglutarate metabolism enzyme: kgd (SAMEA4475696_2236). Then: 3-Carboxy-1-hydroxypropyl-ThPP + Enzyme N6-(lipoyl)lysine <=> [Dihydrolipoyllysine-residue succinyltransferase] S-succinyldihydrolipoyllysine + Thiamin diphosphate (R03316, EC 1.2.4.2). Catalysed by multifunctional 2-oxoglutarate metabolism enzyme: kgd. Alternatively: 2-Oxoglutarate + Enzyme N6-(lipoyl)lysine <=> [Dihydrolipoyllysine-residue succinyltransferase] S-succinyldihydrolipoyllysine + CO2 (R01700, EC 1.2.4.2). Catalysed by multifunctional 2-oxoglutarate metabolism enzyme: kgd.
Step 5: [Dihydrolipoyllysine-residue succinyltransferase] S-succinyldihydrolipoyllysine => Succinyl-CoA + Enzyme N6-(dihydrolipoyl)lysine. Succinyl-CoA + Enzyme N6-(dihydrolipoyl)lysine <=> CoA + [Dihydrolipoyllysine-residue succinyltransferase] S-succinyldihydrolipoyllysine (R02570, EC 2.3.1.61). Catalysed by multifunctional 2-oxoglutarate metabolism enzyme: kgd.
Step 6: Enzyme N6-(dihydrolipoyl)lysine <=> Enzyme N6-(lipoyl)lysine. Enzyme N6-(dihydrolipoyl)lysine + NAD+ <=> Enzyme N6-(lipoyl)lysine + NADH + H+ (R07618, EC 1.8.1.4). Catalysed by dihydrolipoyl dehydrogenase: pdhD (SAMEA4475696_1251), lpd (SAMEA4475696_1979).
  Alternative to steps 4-5: 2-Oxoglutarate <=> Succinyl-CoA. 2 Reduced ferredoxin + Succinyl-CoA + CO2 + 2 H+ <=> 2 Oxidized ferredoxin + 2-Oxoglutarate + CoA (R01197, EC 1.2.7.11, 1.2.7.3). Catalysed by 2-oxoglutarate/2-oxoacid ferredoxin oxidoreductase subunit alpha: SAMEA4475696_2114; 2-oxoglutarate/2-oxoacid ferredoxin oxidoreductase subunit beta: SAMEA4475696_2115.
Step 7: Succinyl-CoA <=> Succinate. ATP + Succinate + CoA <=> ADP + Orthophosphate + Succinyl-CoA (R00405, EC 6.2.1.5). Catalysed by succinyl-CoA synthetase alpha subunit: sucD (SAMEA4475696_0750); succinyl-CoA synthetase beta subunit: sucC (SAMEA4475696_0749). Alternatively: Succinyl-CoA + Acetate <=> Acetyl-CoA + Succinate (R10343, EC 2.8.3.18). Catalysed by succinyl-CoA:acetate CoA-transferase: scpC (SAMEA4475696_1802).
Step 8: Succinate <=> Fumarate. Quinone + Succinate <=> Hydroquinone + Fumarate (R02164, EC 1.3.5.1). Catalysed by succinate dehydrogenase flavoprotein subunit: frdA (SAMEA4475696_2213); succinate dehydrogenase iron-sulfur subunit: frdB (SAMEA4475696_2212); succinate dehydrogenase cytochrome b subunit: SAMEA4475696_2214.
Step 9: Fumarate <=> (S)-Malate. (S)-Malate <=> Fumarate + H2O (R01082, EC 4.2.1.2). Catalysed by fumarate hydratase, class I: fumA (SAMEA4475696_0743); fumarate hydratase, class II: fumC (SAMEA4475696_1754).
Step 10: (S)-Malate <=> Oxaloacetate. (S)-Malate + NAD+ <=> Oxaloacetate + NADH + H+ (R00342, EC 1.1.1.37). Catalysed by malate dehydrogenase: mdh (SAMEA4475696_0760).

Reaction sequence 2
Step 1: beta-D-Glucose 6-phosphate <=> D-Glucono-1,5-lactone 6-phosphate. beta-D-Glucose 6-phosphate + NADP+ <=> D-Glucono-1,5-lactone 6-phosphate + NADPH + H+ (R02736, EC 1.1.1.363, 1.1.1.49). Catalysed by glucose-6-phosphate 1-dehydrogenase: zwf_1 (SAMEA4475696_0527), zwf_2 (SAMEA4475696_1787). Alternatively: beta-D-Glucose 6-phosphate + NAD+ <=> D-Glucono-1,5-lactone 6-phosphate + NADH + H+ (R10907, EC 1.1.1.363). Catalysed by glucose-6-phosphate 1-dehydrogenase: zwf_1, zwf_2.
Step 2: D-Glucono-1,5-lactone 6-phosphate <=> 6-Phospho-D-gluconate. D-Glucono-1,5-lactone 6-phosphate + H2O <=> 6-Phospho-D-gluconate (R02035, EC 3.1.1.31). Catalysed by 6-phosphogluconolactonase: pgl (SAMEA4475696_0335).
Step 3: 6-Phospho-D-gluconate <=> D-Ribulose 5-phosphate. 6-Phospho-D-gluconate + NADP+ <=> D-Ribulose 5-phosphate + CO2 + NADPH + H+ (R01528, EC 1.1.1.44). Catalysed by 6-phosphogluconate dehydrogenase: yqjI_1 (SAMEA4475696_0020), gnd (SAMEA4475696_0470). Alternatively: 6-Phospho-D-gluconate + NAD+ <=> D-Ribulose 5-phosphate + CO2 + NADH + H+ (R10221, EC 1.1.1.343). Catalysed by 6-phosphogluconate dehydrogenase: yqjI_1, gnd.
Step 4: D-Ribulose 5-phosphate <=> D-Xylulose 5-phosphate (R01529, EC 5.1.3.1). Catalysed by ribulose-phosphate 3-epimerase: rpe (SAMEA4475696_1274).
Step 5: From the product of step 3: D-Ribulose 5-phosphate <=> D-Ribose 5-phosphate. D-Ribose 5-phosphate <=> D-Ribulose 5-phosphate (R01056, EC 5.3.1.6). Catalysed by ribose 5-phosphate isomerase B: rpiB (SAMEA4475696_1408).
Step 6: D-Ribose 5-phosphate + D-Xylulose 5-phosphate <=> Sedoheptulose 7-phosphate + D-Glyceraldehyde 3-phosphate. Sedoheptulose 7-phosphate + D-Glyceraldehyde 3-phosphate <=> D-Ribose 5-phosphate + D-Xylulose 5-phosphate (R01641, EC 2.2.1.1). Catalysed by transketolase: tkt (SAMEA4475696_1785).
Step 7: Sedoheptulose 7-phosphate + D-Glyceraldehyde 3-phosphate <=> D-Erythrose 4-phosphate + D-Fructose 6-phosphate (R08575, EC 2.2.1.2). Catalysed by transaldolase: tal (SAMEA4475696_1786).
Step 8: D-Erythrose 4-phosphate + D-Xylulose 5-phosphate <=> D-Fructose 6-phosphate + D-Glyceraldehyde 3-phosphate. D-Fructose 6-phosphate + D-Glyceraldehyde 3-phosphate <=> D-Erythrose 4-phosphate + D-Xylulose 5-phosphate (R01067, EC 2.2.1.1). Catalysed by transketolase: tkt.
Step 9: D-Fructose 6-phosphate <=> alpha-D-Glucose 6-phosphate. alpha-D-Glucose 6-phosphate <=> D-Fructose 6-phosphate (R13199, EC 5.3.1.9). Catalysed by glucose-6-phosphate isomerase: pgi (SAMEA4475696_1255).
Step 10: alpha-D-Glucose 6-phosphate <=> beta-D-Glucose 6-phosphate (R02739, EC 5.1.3.15, 5.3.1.9). Catalysed by glucose-6-phosphate 1-epimerase: yeaD (SAMEA4475696_0248); glucose-6-phosphate isomerase: pgi.

Reaction sequence 3
Step 1: 5-Phospho-alpha-D-ribose 1-diphosphate + L-Glutamine <=> 5-Phosphoribosylamine. 5-Phosphoribosylamine + Diphosphate + L-Glutamate <=> L-Glutamine + 5-Phospho-alpha-D-ribose 1-diphosphate + H2O (R01072, EC 2.4.2.14). Catalysed by amidophosphoribosyltransferase: purF (SAMEA4475696_2363).
Step 2: 5-Phosphoribosylamine <=> 5'-Phosphoribosylglycinamide. ATP + 5-Phosphoribosylamine + Glycine <=> ADP + Orthophosphate + 5'-Phosphoribosylglycinamide (R04144, EC 6.3.4.13). Catalysed by phosphoribosylamine---glycine ligase: purD (SAMEA4475696_2368).
Step 3: 5'-Phosphoribosylglycinamide <=> 5'-Phosphoribosyl-N-formylglycinamide. 10-Formyltetrahydrofolate + 5'-Phosphoribosylglycinamide <=> Tetrahydrofolate + 5'-Phosphoribosyl-N-formylglycinamide (R04325, EC 2.1.2.2). Catalysed by phosphoribosylglycinamide formyltransferase 1: purN (SAMEA4475696_0754).
Step 4: 5'-Phosphoribosyl-N-formylglycinamide <=> 2-(Formamido)-N1-(5'-phosphoribosyl)acetamidine. ATP + 5'-Phosphoribosyl-N-formylglycinamide + L-Glutamine + H2O <=> ADP + Orthophosphate + 2-(Formamido)-N1-(5'-phosphoribosyl)acetamidine + L-Glutamate (R04463, EC 6.3.5.3). Catalysed by phosphoribosylformylglycinamidine synthase: purL (SAMEA4475696_0492).
Step 5: 2-(Formamido)-N1-(5'-phosphoribosyl)acetamidine <=> Aminoimidazole ribotide. ATP + 2-(Formamido)-N1-(5'-phosphoribosyl)acetamidine <=> ADP + Orthophosphate + Aminoimidazole ribotide (R04208, EC 6.3.3.1). Catalysed by phosphoribosylformylglycinamidine cyclo-ligase: purM (SAMEA4475696_2362).
Step 6: Aminoimidazole ribotide <=> 5-Carboxyamino-1-(5-phospho-D-ribosyl)imidazole. ATP + Aminoimidazole ribotide + HCO3- <=> ADP + Orthophosphate + 5-Carboxyamino-1-(5-phospho-D-ribosyl)imidazole (R07404, EC 6.3.4.18). Catalysed by 5-(carboxyamino)imidazole ribonucleotide synthase: purK (SAMEA4475696_0784).
Step 7: 5-Carboxyamino-1-(5-phospho-D-ribosyl)imidazole <=> 1-(5-Phospho-D-ribosyl)-5-amino-4-imidazolecarboxylate (R07405, EC 5.4.99.18). Catalysed by 5-(carboxyamino)imidazole ribonucleotide mutase: purE (SAMEA4475696_0785).
Step 8: 1-(5-Phospho-D-ribosyl)-5-amino-4-imidazolecarboxylate <=> 1-(5'-Phosphoribosyl)-5-amino-4-(N-succinocarboxamide)-imidazole. ATP + 1-(5-Phospho-D-ribosyl)-5-amino-4-imidazolecarboxylate + L-Aspartate <=> ADP + Orthophosphate + 1-(5'-Phosphoribosyl)-5-amino-4-(N-succinocarboxamide)-imidazole (R04591, EC 6.3.2.6). Catalysed by phosphoribosylaminoimidazole-succinocarboxamide synthase: purC (SAMEA4475696_2367).
Step 9: 1-(5'-Phosphoribosyl)-5-amino-4-(N-succinocarboxamide)-imidazole <=> 1-(5'-Phosphoribosyl)-5-amino-4-imidazolecarboxamide. 1-(5'-Phosphoribosyl)-5-amino-4-(N-succinocarboxamide)-imidazole <=> Fumarate + 1-(5'-Phosphoribosyl)-5-amino-4-imidazolecarboxamide (R04559, EC 4.3.2.2). Catalysed by adenylosuccinate lyase: purB (SAMEA4475696_0158).
Step 10: 1-(5'-Phosphoribosyl)-5-amino-4-imidazolecarboxamide <=> 1-(5'-Phosphoribosyl)-5-formamido-4-imidazolecarboxamide. 10-Formyltetrahydrofolate + 1-(5'-Phosphoribosyl)-5-amino-4-imidazolecarboxamide <=> Tetrahydrofolate + 1-(5'-Phosphoribosyl)-5-formamido-4-imidazolecarboxamide (R04560, EC 2.1.2.3). Catalysed by phosphoribosylaminoimidazolecarboxamide formyltransferase / IMP cyclohydrolase: purH (SAMEA4475696_0755).
Step 11: 1-(5'-Phosphoribosyl)-5-formamido-4-imidazolecarboxamide <=> IMP. IMP + H2O <=> 1-(5'-Phosphoribosyl)-5-formamido-4-imidazolecarboxamide (R01127, EC 3.5.4.10). Catalysed by phosphoribosylaminoimidazolecarboxamide formyltransferase / IMP cyclohydrolase: purH.

Reaction sequence 4
Step 1: alpha-D-Glucose <=> alpha-D-Glucose 6-phosphate. ATP + alpha-D-Glucose <=> ADP + alpha-D-Glucose 6-phosphate (R01786, EC 2.7.1.2). Catalysed by glucokinase: glkA (SAMEA4475696_1905). Alternatively: Polyphosphate + alpha-D-Glucose <=> Polyphosphate + alpha-D-Glucose 6-phosphate (R02189, EC 2.7.1.63). Catalysed by polyphosphate glucokinase: ppgK (SAMEA4475696_1604).
Step 2: alpha-D-Glucose 6-phosphate <=> D-Fructose 6-phosphate. Reaction R13199 (pgi), as in step 9 of reaction sequence 2.
Step 3: D-Fructose 6-phosphate <=> D-Fructose 1,6-bisphosphate. ATP + D-Fructose 6-phosphate <=> ADP + D-Fructose 1,6-bisphosphate (R00756, EC 2.7.1.11). Catalysed by 6-phosphofructokinase 1: pfkA (SAMEA4475696_0626).
Step 4: D-Fructose 1,6-bisphosphate <=> Glycerone phosphate + D-Glyceraldehyde 3-phosphate (R01068, EC 4.1.2.13). Catalysed by fructose-bisphosphate aldolase, class II: fba (SAMEA4475696_2374).
Step 5: Glycerone phosphate <=> D-Glyceraldehyde 3-phosphate. D-Glyceraldehyde 3-phosphate <=> Glycerone phosphate (R01015, EC 5.3.1.1). Catalysed by triosephosphate isomerase (TIM): tpiA (SAMEA4475696_1790).
Step 6: D-Glyceraldehyde 3-phosphate <=> 3-Phospho-D-glyceroyl phosphate. D-Glyceraldehyde 3-phosphate + Orthophosphate + NAD+ <=> 3-Phospho-D-glyceroyl phosphate + NADH + H+ (R01061, EC 1.2.1.12). Catalysed by glyceraldehyde 3-phosphate dehydrogenase (phosphorylating): gapA (SAMEA4475696_1792).
Step 7: 3-Phospho-D-glyceroyl phosphate <=> 3-Phospho-D-glycerate. ATP + 3-Phospho-D-glycerate <=> ADP + 3-Phospho-D-glyceroyl phosphate (R01512, EC 2.7.2.3). Catalysed by phosphoglycerate kinase: pgk (SAMEA4475696_1791).
Step 8: 3-Phospho-D-glycerate <=> 2-Phospho-D-glycerate. 2-Phospho-D-glycerate <=> 3-Phospho-D-glycerate (R01518, EC 5.4.2.11). Catalysed by 2,3-bisphosphoglycerate-dependent phosphoglycerate mutase: gpmA_1 (SAMEA4475696_0883).
Step 9: 2-Phospho-D-glycerate <=> Phosphoenolpyruvate. 2-Phospho-D-glycerate <=> Phosphoenolpyruvate + H2O (R00658, EC 4.2.1.11). Catalysed by enolase 1/2/3: eno (SAMEA4475696_2162).
Step 10: Phosphoenolpyruvate <=> Pyruvate. ATP + Pyruvate <=> ADP + Phosphoenolpyruvate (R00200, EC 2.7.1.40). Catalysed by pyruvate kinase: pyk (SAMEA4475696_1812).

Reaction sequence 5 (genes listed for only part of it)
Step 1: L-Aspartate <=> 4-Phospho-L-aspartate. ATP + L-Aspartate <=> ADP + 4-Phospho-L-aspartate (R00480, EC 2.7.2.4). Catalysed by aspartate kinase: lysC (SAMEA4475696_0602).
Step 2: 4-Phospho-L-aspartate <=> L-Aspartate 4-semialdehyde. L-Aspartate 4-semialdehyde + Orthophosphate + NADP+ <=> 4-Phospho-L-aspartate + NADPH + H+ (R02291, EC 1.2.1.11). Catalysed by aspartate-semialdehyde dehydrogenase: asd (SAMEA4475696_0215).
Step 3: L-Aspartate 4-semialdehyde <=> L-Homoserine. L-Homoserine + NAD+ <=> L-Aspartate 4-semialdehyde + NADH + H+ (R01773, EC 1.1.1.3). Catalysed by homoserine dehydrogenase: hom (SAMEA4475696_0939). Alternatively: L-Homoserine + NADP+ <=> L-Aspartate 4-semialdehyde + NADPH + H+ (R01775, EC 1.1.1.3). Catalysed by homoserine dehydrogenase: hom.
Step 4: L-Homoserine <=> O-Succinyl-L-homoserine. Succinyl-CoA + L-Homoserine <=> CoA + O-Succinyl-L-homoserine (R01777, EC 2.3.1.46). Catalysed by homoserine O-succinyltransferase/O-acetyltransferase: metA (SAMEA4475696_0010).
Step 5: O-Succinyl-L-homoserine <=> L-Cystathionine. O-Succinyl-L-homoserine + L-Cysteine <=> L-Cystathionine + Succinate (R03260, EC 2.5.1.48). Catalysed by cystathionine gamma-synthase: metB (SAMEA4475696_0532).
Step 6: From the product of step 3: L-Homoserine <=> O-Phospho-L-homoserine. ATP + L-Homoserine <=> ADP + O-Phospho-L-homoserine (R01771, EC 2.7.1.39). Catalysed by homoserine kinase: thrB (SAMEA4475696_0940).
Step 7: O-Phospho-L-homoserine <=> L-Cystathionine. Reaction R13363. No gene is listed for this step.
Step 8: L-Cystathionine <=> L-Homocysteine. L-Cystathionine + H2O <=> L-Homocysteine + Ammonia + Pyruvate (R01286, EC 4.4.1.13). Catalysed by cysteine-S-conjugate beta-lyase: patB (SAMEA4475696_0214).
Step 9: L-Homocysteine <=> L-Methionine. 5-Methyltetrahydrofolate + L-Homocysteine <=> Tetrahydrofolate + L-Methionine (R00946, EC 2.1.1.13). Catalysed by 5-methyltetrahydrofolate--homocysteine methyltransferase: metH_2 (SAMEA4475696_1722).

Reaction sequence 6
Step 1: D-Glyceraldehyde 3-phosphate + Pyruvate <=> 1-Deoxy-D-xylulose 5-phosphate. Pyruvate + D-Glyceraldehyde 3-phosphate <=> 1-Deoxy-D-xylulose 5-phosphate + CO2 (R05636, EC 2.2.1.7). Catalysed by 1-deoxy-D-xylulose-5-phosphate synthase: dxs (SAMEA4475696_1607).
Step 2: 1-Deoxy-D-xylulose 5-phosphate <=> 2-C-Methyl-D-erythritol 4-phosphate. 2-C-Methyl-D-erythritol 4-phosphate + NADP+ <=> 1-Deoxy-D-xylulose 5-phosphate + NADPH + H+ (R05688, EC 1.1.1.267). Catalysed by 1-deoxy-D-xylulose-5-phosphate reductoisomerase: dxr (SAMEA4475696_1105).
Step 3: 2-C-Methyl-D-erythritol 4-phosphate <=> 4-(Cytidine 5'-diphospho)-2-C-methyl-D-erythritol. 2-C-Methyl-D-erythritol 4-phosphate + CTP <=> 4-(Cytidine 5'-diphospho)-2-C-methyl-D-erythritol + Diphosphate (R05633, EC 2.7.7.60). Catalysed by 2-C-methyl-D-erythritol 4-phosphate cytidylyltransferase / 2-C-methyl-D-erythritol 2,4-cyclodiphosphate synthase: ispDF (SAMEA4475696_0889).
Step 4: 4-(Cytidine 5'-diphospho)-2-C-methyl-D-erythritol <=> 2-Phospho-4-(cytidine 5'-diphospho)-2-C-methyl-D-erythritol. 4-(Cytidine 5'-diphospho)-2-C-methyl-D-erythritol + ATP <=> 2-Phospho-4-(cytidine 5'-diphospho)-2-C-methyl-D-erythritol + ADP (R05634, EC 2.7.1.148). Catalysed by 4-diphosphocytidyl-2-C-methyl-D-erythritol kinase: ispE (SAMEA4475696_2207).
Step 5: 2-Phospho-4-(cytidine 5'-diphospho)-2-C-methyl-D-erythritol <=> 2-C-Methyl-D-erythritol 2,4-cyclodiphosphate. 2-Phospho-4-(cytidine 5'-diphospho)-2-C-methyl-D-erythritol <=> 2-C-Methyl-D-erythritol 2,4-cyclodiphosphate + CMP (R05637, EC 4.6.1.12). Catalysed by 2-C-methyl-D-erythritol 4-phosphate cytidylyltransferase / 2-C-methyl-D-erythritol 2,4-cyclodiphosphate synthase: ispDF.
Step 6: 2-C-Methyl-D-erythritol 2,4-cyclodiphosphate <=> 1-Hydroxy-2-methyl-2-butenyl 4-diphosphate. 2-C-Methyl-D-erythritol 2,4-cyclodiphosphate + 2 Reduced ferredoxin <=> 1-Hydroxy-2-methyl-2-butenyl 4-diphosphate + H2O + 2 Oxidized ferredoxin (R08689, EC 1.17.7.1). Catalysed by (E)-4-hydroxy-3-methylbut-2-enyl-diphosphate synthase: ispG (SAMEA4475696_1109). Alternatively: 1-Hydroxy-2-methyl-2-butenyl 4-diphosphate + H2O + Oxidized flavodoxin <=> 2-C-Methyl-D-erythritol 2,4-cyclodiphosphate + Reduced flavodoxin (R10859, EC 1.17.7.3). Catalysed by (E)-4-hydroxy-3-methylbut-2-enyl-diphosphate synthase: ispG.
Step 7: 1-Hydroxy-2-methyl-2-butenyl 4-diphosphate <=> Isopentenyl diphosphate. 1-Hydroxy-2-methyl-2-butenyl 4-diphosphate + 2 Reduced ferredoxin + 2 H+ <=> Isopentenyl diphosphate + 2 Oxidized ferredoxin + H2O (R05884, EC 1.17.7.4). Catalysed by 4-hydroxy-3-methylbut-2-en-1-yl diphosphate reductase: ispH (SAMEA4475696_2023).
Step 8: Isopentenyl diphosphate <=> Dimethylallyl diphosphate (R01123, EC 5.3.3.2). Catalysed by isopentenyl-diphosphate Delta-isomerase: idi (SAMEA4475696_0720).

Reaction sequence 7
Step 1: L-Glutamyl-tRNA(Glu) <=> (S)-4-Amino-5-oxopentanoate. L-Glutamyl-tRNA(Glu) + NADPH + H+ <=> (S)-4-Amino-5-oxopentanoate + tRNA(Glu) + NADP+ (R04109, EC 1.2.1.70). Catalysed by glutamyl-tRNA reductase: hemA (SAMEA4475696_0680).
Step 2: (S)-4-Amino-5-oxopentanoate <=> 5-Aminolevulinate. 5-Aminolevulinate <=> (S)-4-Amino-5-oxopentanoate (R02272, EC 5.4.3.8). Catalysed by glutamate-1-semialdehyde 2,1-aminomutase: hemL2 (SAMEA4475696_0684).
Step 3: 5-Aminolevulinate <=> Porphobilinogen. 2 5-Aminolevulinate <=> Porphobilinogen + 2 H2O (R00036, EC 4.2.1.24). Catalysed by porphobilinogen synthase: hemB (SAMEA4475696_0683).
Step 4: Porphobilinogen <=> Hydroxymethylbilane. 4 Porphobilinogen + H2O <=> Hydroxymethylbilane + 4 Ammonia (R00084, EC 2.5.1.61). Catalysed by hydroxymethylbilane synthase: hemC (SAMEA4475696_0681).
Step 5: Hydroxymethylbilane <=> Uroporphyrinogen III. Hydroxymethylbilane <=> Uroporphyrinogen III + H2O (R03165, EC 4.2.1.75). Catalysed by uroporphyrinogen-III synthase: SAMEA4475696_0682.
Step 6: Uroporphyrinogen III <=> Coproporphyrinogen III. Uroporphyrinogen III <=> Coproporphyrinogen III + 4 CO2 (R03197, EC 4.1.1.37). Catalysed by uroporphyrinogen decarboxylase: hemE (SAMEA4475696_1612).
Step 7: Coproporphyrinogen III <=> Coproporphyrin III. Coproporphyrinogen III + 3 Oxygen <=> Coproporphyrin III + 3 Hydrogen peroxide (R04178, EC 1.3.3.15). Catalysed by protoporphyrinogen/coproporphyrinogen III oxidase: hemY (SAMEA4475696_0733).
Step 8: Coproporphyrin III <=> Fe-coproporphyrin III. Fe-coproporphyrin III + 2 H+ <=> Coproporphyrin III + Fe2+ (R11329, EC 4.99.1.9). Catalysed by protoporphyrin/coproporphyrin ferrochelatase: hemH (SAMEA4475696_1860).
Step 9: Fe-coproporphyrin III <=> Heme. Fe-coproporphyrin III + 2 Hydrogen peroxide <=> Heme + 2 CO2 + 4 H2O (R11522, EC 1.3.98.5). Catalysed by hydrogen peroxide-dependent heme synthase: SAMEA4475696_1613.

Reaction sequence 8
Step 1: ADP <=> dADP. dADP + Thioredoxin disulfide + H2O <=> Thioredoxin + ADP (R02017, EC 1.17.4.1). Catalysed by ribonucleoside-diphosphate reductase alpha chain: nrdE2_1 (SAMEA4475696_0623), nrdE2_2 (SAMEA4475696_1494); ribonucleoside-diphosphate reductase beta chain: nrdF2 (SAMEA4475696_0624).
Step 2: dADP <=> dATP. ATP + dADP <=> ADP + dATP (R01137, EC 2.7.4.6). Catalysed by nucleoside-diphosphate kinase: ndk (SAMEA4475696_1427).
Step 3: New starting compound: GDP <=> dGDP. dGDP + Thioredoxin disulfide + H2O <=> GDP + Thioredoxin (R02019, EC 1.17.4.1). Catalysed by ribonucleoside-diphosphate reductase alpha chain: nrdE2_1, nrdE2_2; ribonucleoside-diphosphate reductase beta chain: nrdF2.
Step 4: dGDP <=> dGTP. ATP + dGDP <=> ADP + dGTP (R01857, EC 2.7.4.6). Catalysed by nucleoside-diphosphate kinase: ndk.
Step 5: New starting compound: CDP <=> dCDP. dCDP + Thioredoxin disulfide + H2O <=> Thioredoxin + CDP (R02024, EC 1.17.4.1). Catalysed by ribonucleoside-diphosphate reductase alpha chain: nrdE2_1, nrdE2_2; ribonucleoside-diphosphate reductase beta chain: nrdF2.
Step 6: dCDP <=> dCTP. ATP + dCDP <=> ADP + dCTP (R02326, EC 2.7.4.6). Catalysed by nucleoside-diphosphate kinase: ndk.
Step 7: New starting compound: UDP <=> dUDP. dUDP + Thioredoxin disulfide + H2O <=> Thioredoxin + UDP (R02018, EC 1.17.4.1). Catalysed by ribonucleoside-diphosphate reductase alpha chain: nrdE2_1, nrdE2_2; ribonucleoside-diphosphate reductase beta chain: nrdF2.
Step 8: dUDP <=> dUTP. ATP + dUDP <=> ADP + dUTP (R02331, EC 2.7.4.6). Catalysed by nucleoside-diphosphate kinase: ndk.

Reaction sequence 9
Step 1: D-Fructose 6-phosphate <=> D-Glucosamine 6-phosphate. L-Glutamine + D-Fructose 6-phosphate <=> L-Glutamate + D-Glucosamine 6-phosphate (R00768, EC 2.6.1.16). Catalysed by glutamine---fructose-6-phosphate transaminase (isomerizing): glmS (SAMEA4475696_2145).
Step 2: D-Glucosamine 6-phosphate <=> alpha-D-Glucosamine 1-phosphate. alpha-D-Glucosamine 1-phosphate <=> D-Glucosamine 6-phosphate (R02060, EC 5.4.2.10). Catalysed by phosphoglucosamine mutase: glmM (SAMEA4475696_2033).
Step 3: alpha-D-Glucosamine 1-phosphate <=> N-Acetyl-alpha-D-glucosamine 1-phosphate. Acetyl-CoA + alpha-D-Glucosamine 1-phosphate <=> CoA + N-Acetyl-alpha-D-glucosamine 1-phosphate (R05332, EC 2.3.1.157). Catalysed by bifunctional UDP-N-acetylglucosamine pyrophosphorylase / glucosamine-1-phosphate N-acetyltransferase: SAMEA4475696_0213, glmU (SAMEA4475696_2200).
Step 4: N-Acetyl-alpha-D-glucosamine 1-phosphate <=> UDP-N-acetyl-alpha-D-glucosamine. UTP + N-Acetyl-alpha-D-glucosamine 1-phosphate <=> Diphosphate + UDP-N-acetyl-alpha-D-glucosamine (R00416, EC 2.7.7.23). Catalysed by bifunctional UDP-N-acetylglucosamine pyrophosphorylase / glucosamine-1-phosphate N-acetyltransferase: SAMEA4475696_0213, glmU.
Step 5: UDP-N-acetyl-alpha-D-glucosamine <=> UDP-N-acetyl-3-(1-carboxyvinyl)-D-glucosamine. Phosphoenolpyruvate + UDP-N-acetyl-alpha-D-glucosamine <=> UDP-N-acetyl-3-(1-carboxyvinyl)-D-glucosamine + Orthophosphate (R00660, EC 2.5.1.7). Catalysed by UDP-N-acetylglucosamine 1-carboxyvinyltransferase: murAA (SAMEA4475696_1608).
Step 6: UDP-N-acetyl-3-(1-carboxyvinyl)-D-glucosamine <=> UDP-N-acetylmuramate. UDP-N-acetylmuramate + NAD+ <=> UDP-N-acetyl-3-(1-carboxyvinyl)-D-glucosamine + NADH + H+ (R03191, EC 1.3.1.98). Catalysed by UDP-N-acetylmuramate dehydrogenase: murB (SAMEA4475696_2082). Alternatively: UDP-N-acetylmuramate + NADP+ <=> UDP-N-acetyl-3-(1-carboxyvinyl)-D-glucosamine + NADPH + H+ (R03192, EC 1.3.1.98). Catalysed by UDP-N-acetylmuramate dehydrogenase: murB.

Reaction sequence 10 (genes listed for only part of it)
Step 1: Geranylgeranyl diphosphate <=> Prephytoene diphosphate. 2 Geranylgeranyl diphosphate <=> Diphosphate + Prephytoene diphosphate (R02065, EC 2.5.1.32). Catalysed by 15-cis-phytoene synthase: crtM (SAMEA4475696_0722).
Step 2: Prephytoene diphosphate <=> 15-cis-Phytoene. Prephytoene diphosphate <=> Diphosphate + 15-cis-Phytoene (R04218, EC 2.5.1.32). Catalysed by 15-cis-phytoene synthase: crtM.
Step 3: 15-cis-Phytoene <=> 15,9'-dicis-Phytofluene. Reaction R09653. No gene is listed for this step.
Step 4: 15,9'-dicis-Phytofluene <=> 9,15,9'-tricis-zeta-Carotene. Reaction R09654. No gene is listed for this step.
Step 5: 9,15,9'-tricis-zeta-Carotene <=> 9,9'-dicis-zeta-Carotene. Reaction R09655. No gene is listed for this step.
Step 6: 9,9'-dicis-zeta-Carotene <=> 7,9,9'-tricis-Neurosporene. Reaction R09656. No gene is listed for this step.
Step 7: 7,9,9'-tricis-Neurosporene <=> 7,9,7',9'-tetracis-Lycopene. Reaction R09658. No gene is listed for this step.
Step 8: 7,9,7',9'-tetracis-Lycopene <=> Lycopene. Reaction R07512. No gene is listed for this step.
Step 9: From the product of step 2: 15-cis-Phytoene <=> all-trans-Phytofluene. 15-cis-Phytoene + Acceptor <=> all-trans-Phytofluene + Reduced acceptor (R09692, EC 1.3.99.28, 1.3.99.29, 1.3.99.31). Catalysed by phytoene desaturase: crtN (SAMEA4475696_0721).
Step 10: all-trans-Phytofluene <=> all-trans-zeta-Carotene. all-trans-Phytofluene + Acceptor <=> all-trans-zeta-Carotene + Reduced acceptor (R04787, EC 1.3.99.28, 1.3.99.29, 1.3.99.31). Catalysed by phytoene desaturase: crtN.
Step 11: all-trans-zeta-Carotene <=> all-trans-Neurosporene. all-trans-zeta-Carotene + Reduced acceptor + Oxygen <=> all-trans-Neurosporene + 2 H2O + Acceptor (R04798, EC 1.3.99.26, 1.3.99.28, 1.3.99.31). Catalysed by phytoene desaturase: crtN.
Step 12: all-trans-Neurosporene <=> Lycopene. all-trans-Neurosporene + Reduced acceptor + Oxygen <=> Lycopene + Acceptor + 2 H2O (R04800, EC 1.3.99.26, 1.3.99.31). Catalysed by phytoene desaturase: crtN.

Reaction sequence 11
Step 1: UDP <=> dUDP. Reaction R02018 (nrdE2_1, nrdE2_2, nrdF2), as in step 7 of reaction sequence 8.
Step 2: dUDP <=> dUTP. Reaction R02331 (ndk), as in step 8 of reaction sequence 8.
Step 3: dUTP <=> dUMP. dUTP + H2O <=> dUMP + Diphosphate (R02100, EC 3.6.1.23). Catalysed by dUTP diphosphatase: dut (SAMEA4475696_1857).
Step 4: dUMP <=> dTMP. dUMP + 5,10-Methylenetetrahydrofolate <=> Dihydrofolate + dTMP (R02101, EC 2.1.1.45). Catalysed by thymidylate synthase: thyA (SAMEA4475696_1459).
Step 5: dTMP <=> dTDP. ATP + dTMP <=> ADP + dTDP (R02094, EC 2.7.4.9). Catalysed by dTMP kinase: tmk (SAMEA4475696_0644).
Step 6: dTDP <=> dTTP. ATP + dTDP <=> ADP + dTTP (R02093, EC 2.7.4.6). Catalysed by nucleoside-diphosphate kinase: ndk.

Reaction sequence 12
Step 1: IMP <=> Xanthosine 5'-phosphate. IMP + NAD+ + H2O <=> Xanthosine 5'-phosphate + NADH + H+ (R01130, EC 1.1.1.205). Catalysed by IMP dehydrogenase: guaB_1 (SAMEA4475696_0710), SAMEA4475696_0729.
Step 2: Xanthosine 5'-phosphate <=> GMP. ATP + Xanthosine 5'-phosphate + Ammonia <=> AMP + Diphosphate + GMP (R01230, EC 6.3.5.2). Catalysed by GMP synthase (glutamine-hydrolysing): guaA (SAMEA4475696_0732). Alternatively: ATP + Xanthosine 5'-phosphate + L-Glutamine + H2O <=> AMP + Diphosphate + GMP + L-Glutamate (R01231, EC 6.3.5.2). Catalysed by GMP synthase (glutamine-hydrolysing): guaA.
Step 3: GMP <=> GDP. ATP + GMP <=> ADP + GDP (R00332, EC 2.7.4.8). Catalysed by guanylate kinase: gmk (SAMEA4475696_1267).
Step 4: GDP <=> GTP. ATP + GDP <=> ADP + GTP (R00330, EC 2.7.4.6). Catalysed by nucleoside-diphosphate kinase: ndk.

Reaction sequence 13
Step 1: UMP <=> UDP. ATP + UMP <=> ADP + UDP (R00158, EC 2.7.4.22). Catalysed by uridylate kinase: pyrH (SAMEA4475696_1094).
Step 2: UDP <=> UTP. ATP + UDP <=> ADP + UTP (R00156, EC 2.7.4.6). Catalysed by nucleoside-diphosphate kinase: ndk.
Step 3: UTP <=> CTP. ATP + UTP + Ammonia <=> ADP + Orthophosphate + CTP (R00571, EC 6.3.4.2). Catalysed by CTP synthase: pyrG (SAMEA4475696_1213). Alternatively: ATP + UTP + L-Glutamine + H2O <=> ADP + Orthophosphate + CTP + L-Glutamate (R00573, EC 6.3.4.2). Catalysed by CTP synthase: pyrG.
Step 4: CTP <=> CDP. ATP + CDP <=> ADP + CTP (R00570, EC 2.7.4.6). Catalysed by nucleoside-diphosphate kinase: ndk.

Reaction sequence 14
Step 1: Pantothenate <=> D-4'-Phosphopantothenate. ATP + Pantothenate <=> ADP + D-4'-Phosphopantothenate (R03018, EC 2.7.1.33). Catalysed by type I pantothenate kinase: coaA (SAMEA4475696_2146).
Step 2: D-4'-Phosphopantothenate <=> (R)-4'-Phosphopantothenoyl-L-cysteine. CTP + D-4'-Phosphopantothenate + L-Cysteine <=> CMP + Diphosphate + (R)-4'-Phosphopantothenoyl-L-cysteine (R04231, EC 6.3.2.5). Catalysed by phosphopantothenoylcysteine decarboxylase / phosphopantothenate---cysteine ligase: coaBC (SAMEA4475696_1269).
Step 3: (R)-4'-Phosphopantothenoyl-L-cysteine <=> Pantetheine 4'-phosphate. (R)-4'-Phosphopantothenoyl-L-cysteine <=> Pantetheine 4'-phosphate + CO2 (R03269, EC 4.1.1.36). Catalysed by phosphopantothenoylcysteine decarboxylase / phosphopantothenate---cysteine ligase: coaBC.
Step 4: Pantetheine 4'-phosphate <=> Dephospho-CoA. ATP + Pantetheine 4'-phosphate <=> Diphosphate + Dephospho-CoA (R03035, EC 2.7.7.3). Catalysed by pantetheine-phosphate adenylyltransferase: coaD (SAMEA4475696_1055).
Step 5: Dephospho-CoA <=> CoA. ATP + Dephospho-CoA <=> ADP + CoA (R00130, EC 2.7.1.24). Catalysed by dephospho-CoA kinase: coaE (SAMEA4475696_1804).

Reaction sequence 15
Step 1: Pimeloyl-[acyl-carrier protein] <=> 8-Amino-7-oxononanoate. Pimeloyl-[acyl-carrier protein] + L-Alanine <=> 8-Amino-7-oxononanoate + Acyl-carrier protein + CO2 (R10124, EC 2.3.1.47). Catalysed by 8-amino-7-oxononanoate synthase: bioF (SAMEA4475696_1719).
Step 2: New starting compound: Pimeloyl-CoA <=> 8-Amino-7-oxononanoate. Pimeloyl-CoA + L-Alanine <=> 8-Amino-7-oxononanoate + CoA + CO2 (R03210, EC 2.3.1.47). Catalysed by 8-amino-7-oxononanoate synthase: bioF.
Step 3: 8-Amino-7-oxononanoate <=> 7,8-Diaminononanoate. S-Adenosyl-L-methionine + 8-Amino-7-oxononanoate <=> S-Adenosyl-4-methylthio-2-oxobutanoate + 7,8-Diaminononanoate (R03231, EC 2.6.1.62). Catalysed by adenosylmethionine---8-amino-7-oxononanoate aminotransferase: bioA (SAMEA4475696_1718).
Step 4: 7,8-Diaminononanoate <=> Dethiobiotin. ATP + 7,8-Diaminononanoate + CO2 <=> ADP + Orthophosphate + Dethiobiotin (R03182, EC 6.3.3.3). Catalysed by dethiobiotin synthetase: bioD (SAMEA4475696_1721).
Step 5: Dethiobiotin <=> Biotin. Dethiobiotin + Sulfur donor + 2 S-Adenosyl-L-methionine + 2 e- + 2 H+ <=> Biotin + 2 L-Methionine + 2 5'-Deoxyadenosine (R01078, EC 2.8.1.6). Catalysed by biotin synthase: bioB (SAMEA4475696_1717).

Reaction sequence 16
Step 1: IMP <=> N6-(1,2-Dicarboxyethyl)-AMP. GTP + IMP + L-Aspartate <=> GDP + Orthophosphate + N6-(1,2-Dicarboxyethyl)-AMP (R01135, EC 6.3.4.4). Catalysed by adenylosuccinate synthase: purA (SAMEA4475696_2372).
Step 2: N6-(1,2-Dicarboxyethyl)-AMP <=> AMP. N6-(1,2-Dicarboxyethyl)-AMP <=> Fumarate + AMP (R01083, EC 4.3.2.2). Catalysed by adenylosuccinate lyase: purB.
Step 3: AMP <=> ADP. ATP + AMP <=> 2 ADP (R00127, EC 2.7.4.3). Catalysed by adenylate kinase: adk (SAMEA4475696_2045).
Step 4: ADP <=> ATP. ATP + NDP <=> ADP + Nucleoside triphosphate (R00331, EC 2.7.4.6). Catalysed by nucleoside-diphosphate kinase: ndk.

Reaction sequence 17
Step 1: Tetrahydrofolate <=> 5,10-Methylenetetrahydrofolate. 5,10-Methylenetetrahydrofolate + Glycine + H2O <=> Tetrahydrofolate + L-Serine (R00945, EC 2.1.2.1). Catalysed by glycine hydroxymethyltransferase: glyA (SAMEA4475696_1013).
Step 2: 5,10-Methylenetetrahydrofolate <=> 5,10-Methenyltetrahydrofolate. 5,10-Methylenetetrahydrofolate + NADP+ <=> 5,10-Methenyltetrahydrofolate + NADPH (R01220, EC 1.5.1.5). Catalysed by methylenetetrahydrofolate dehydrogenase (NADP+) / methenyltetrahydrofolate cyclohydrolase: folD (SAMEA4475696_0757).
Step 3: 5,10-Methenyltetrahydrofolate <=> 10-Formyltetrahydrofolate. 5,10-Methenyltetrahydrofolate + H2O <=> 10-Formyltetrahydrofolate + H+ (R01655, EC 3.5.4.9). Catalysed by methylenetetrahydrofolate dehydrogenase (NADP+) / methenyltetrahydrofolate cyclohydrolase: folD.
Step 4: 10-Formyltetrahydrofolate <=> Tetrahydrofolate. Tetrahydrofolate + Formate + ATP <=> ADP + Orthophosphate + 10-Formyltetrahydrofolate (R00943, EC 6.3.4.3). Catalysed by formate--tetrahydrofolate ligase: fhs (SAMEA4475696_1220).

Reaction sequence 18 (genes listed for only part of it)
Step 1: L-Histidine <=> Urocanate. L-Histidine <=> Urocanate + Ammonia (R01168, EC 4.3.1.3). Catalysed by histidine ammonia-lyase: SAMEA4475696_1350.
Step 2: Urocanate <=> 4-Imidazolone-5-propanoate. 4-Imidazolone-5-propanoate <=> Urocanate + H2O (R02914, EC 4.2.1.49). Catalysed by urocanate hydratase: hutU (SAMEA4475696_1348).
Step 3: 4-Imidazolone-5-propanoate <=> N-Formimino-L-glutamate. 4-Imidazolone-5-propanoate + H2O <=> N-Formimino-L-glutamate (R02288, EC 3.5.2.7). Catalysed by imidazolonepropionase: hutI (SAMEA4475696_1349).
Step 4: N-Formimino-L-glutamate <=> N-Formyl-L-glutamate. Reaction R02286. No gene is listed for this step.

This pathway is Metabolic pathways - Dermatophilus congolensis.
KEGG pathway dco01100
Class: Pathway map
